KBase model GCF_000026745.1: genome-scale metabolic model of Streptococcus suis BM407

The model has 957 reactions, 889 metabolites and 544 genes. Metabolites by compartment: cytosol 804, extracellular space 85.
The model file names no subsystems; reactions are grouped by the subsystem or pathway that their identifiers have in BiGG, VMH, KEGG or MetaCyc, so a group may be only a fragment of its pathway.

Subsystems (reactions, genes):
- Reactions with no subsystem: 218, 166
- Exchange and demand reactions: 87, 0
- Pyrimidine metabolism: 57, 37
- Purine metabolism: 54, 35
- Transport: 46, 25
- Glycerophospholipid metabolism: 45, 9
- Transport, Inner Membrane: 31, 40
- Fatty acid biosynthesis: 18, 7
- Glycolysis / Gluconeogenesis: 18, 23
- Porphyrin and chlorophyll metabolism: 18, 3
- Cysteine and methionine metabolism: 16, 12
- Glycine, serine and threonine metabolism: 16, 14
- Phenylalanine, tyrosine and tryptophan biosynthesis: 16, 11
- Amino sugar and nucleotide sugar metabolism: 15, 15
- Nicotinate and nicotinamide metabolism: 13, 10
- Pentose phosphate pathway: 13, 17
- Galactose metabolism: 12, 14
- Ubiquinone and other terpenoid-quinone biosynthesis: 12, 4
- Folate biosynthesis: 11, 6
- Pantothenate and CoA biosynthesis: 11, 9
- Lysine biosynthesis: 9, 4
- Arginine and proline metabolism: 9, 5
- Terpenoid backbone biosynthesis: 9, 8
- Alanine, aspartate and glutamate metabolism: 9, 9
- Riboflavin metabolism: 9, 1
- Inorganic Ion Transport and Metabolism: 8, 9
- One carbon pool by folate: 8, 7
- Starch and sucrose metabolism: 8, 8
- Valine, leucine and isoleucine biosynthesis: 8, 5
- Peptidoglycan biosynthesis: 7, 4
- Alternate Carbon Metabolism: 7, 6
- Vitamin B6 metabolism: 7, 4
- Thiamine metabolism: 7, 4
- Streptomycin biosynthesis: 6, 7
- Citrate cycle (TCA cycle): 6, 3
- Pentose and glucuronate interconversions: 6, 5
- Fatty acid elongation: 6, 1
- Glutathione metabolism: 5, 5
- Histidine metabolism: 5, 1
- Pyruvate metabolism: 5, 8
- Valine, leucine and isoleucine degradation: 4, 2
- Glycerolipid metabolism: 3, 6
- Fructose and mannose metabolism: 3, 5
- Propanoate metabolism: 3, 4
- D-Glutamine and D-glutamate metabolism: 3, 3
- Cofactor and Prosthetic Group Biosynthesis: 3, 1
- Methane metabolism: 2, 2
- Taurine and hypotaurine metabolism: 2, 2
- Inositol phosphate metabolism: 2, 1
- Phenylalanine metabolism: 2, 3
- Oxidative Phosphorylation: 2, 1
- Transport, Outer Membrane Porin: 2, 2
- Carbon fixation in photosynthetic organisms: 2, 4
- superpathway of chorismate metabolism: 2, 1
- Citric Acid Cycle: 2, 1
- D-Alanine metabolism: 2, 1
- Glyoxylate and dicarboxylate metabolism: 2, 3
- beta-Alanine metabolism: 2, 0
- S-adenosyl-L-methionine cycle I: 1, 1
- (aminomethyl)phosphonate degradation: 1, 2
- Cysteine Metabolism: 1, 1
- Transport, Vacuolar: 1, 0
- Purine and Pyrimidine Biosynthesis: 1, 3
- Fatty Acid Degradation: 1, 1
- glycerol degradation I: 1, 2
- Teichoic acid biosynthesis: 1, 2
- superpathway of phospholipid biosynthesis I (bacteria): 1, 2
- Peptidoglycan Metabolism: 1, 1
- Synthesis and degradation of ketone bodies: 1, 1
- Lipoic acid metabolism: 1, 1
- superoxide radicals degradation: 1, 1
- Ascorbate and aldarate metabolism: 1, 1
- Lysine degradation: 1, 0
- Nitrogen metabolism: 1, 1
- rubber biosynthesis: 1, 1
- glycerol degradation V: 1, 3
- heterolactic fermentation: 1, 1
- ATP biosynthesis: 1, 5
- Carbohydrates and related molecules: 1, 2
- acetoin degradation: 1, 4
- ophiobolin F biosynthesis: 1, 2
- enterobacterial common antigen biosynthesis: 1, 1
- aerobic respiration I (cytochrome c): 1, 1
- Quinone Biosynthesis: 1, 2
- L-methionine salvage from L-homocysteine: 1, 1
- Methionine and cysteine metabolism: 1, 1
- Carbon fixation pathways in prokaryotes: 1, 1
- Channel-type facilitator: 1, 2
- Nucleotide Metabolism: 1, 1
- superpathway of histidine, purine, and pyrimidine biosynthesis: 1, 3
- sedoheptulose bisphosphate bypass: 1, 1
- pentose phosphate pathway (oxidative branch) I: 1, 1
- Transport, periplasmatic: 1, 7
- Benzoate degradation: 1, 1
- poly(ribitol phosphate) wall teichoic acid biosynthesis I (B. subtilis): 1, 0
- Transport, extracellular: 1, 0
- L-lysine biosynthesis I: 1, 0
- Valine, leucine, and isoleucine metabolism: 1, 0
- Fatty acid synthesis: 1, 0
- L-isoleucine degradation I: 1, 0
- L-leucine degradation I: 1, 0

Biomass reaction GramPositiveBiomass auto biomass: 41.2914 ATP + 0.00793966 NAD + 0.00793966 NADP + 0.00793966 CoA + 0.00793966 FAD + 0.00793966 Pyridoxal phosphate + 0.00793966 S-Adenosyl-L-methionine + 0.261005 L-Glutamate + 0.00793966 Heme + 0.00793966 Mn2+ + 0.409331 Glycine + 0.00793966 Zn2+ + 0.267561 L-Alanine + 0.0424026 GTP + 0.323695 L-Lysine + 0.148326 L-Aspartate + 0.00793966 GSH + 0.00793966 Sulfate + 0.193398 L-Arginine + 0.0261242 CTP + 0.261005 L-Glutamine + 0.216753 L-Serine + 0.00793966 TPP + 0.00793966 Cu2+ + 0.113498 L-Methionine + 0.0282247 UTP + 0.00793966 Ca2+ + 0.0544956 L-Tryptophan + 0.176189 L-Phenylalanine + 41.257 H+ + 0.11104 L-Tyrosine + 0.056954 L-Cysteine + 0.00793966 Tetrahydrofolate + 0.00793966 Cl- + 0.34746 L-Leucine + 0.0158568 dATP + 0.00793966 Putrescine + 0.0819482 L-Histidine + 0.161028 L-Proline + 0.148326 L-Asparagine + 0.00793966 Co2+ + 0.307716 L-Valine + 0.186842 L-Threonine + 0.00793966 Calomide + 0.00793966 10-Formyltetrahydrofolate + 0.00793966 K+ + 0.00793966 Riboflavin + 0.0110191 dGTP + 0.00793966 Mg + 0.00793966 Spermidine + 0.270429 L-Isoleucine + 0.00793966 5-Methyltetrahydrofolate + 0.0110191 dCTP + 0.0158568 TTP + 0.00793966 Siroheme + 0.00180606 Bactoprenyl diphosphate + 0.00793966 Fe2+ + 0.00793966 fe3 + 0.00180606 tcam + 0.00793966 ACP + 0.00793966 2-Demethylmenaquinone 8 + 0.00793966 Menaquinone 8 + 0.00858713 phosphatidylethanolamine dioctadecanoyl + 0.00858713 Phosphatidylglycerol dioctadecanoyl + 0.00793966 Ubiquinone-8 + 0.00180606 Peptidoglycan polymer (n subunits) + 0.00180606 glycerol teichoic acid (n=45), linked, unsubstituted + 0.00180606 glycerol teichoic acid (n=45), linked, D-ala substituted + 0.00180606 glycerol teichoic acid (n=45), linked, glucose substituted + 0.00858713 Diisoheptadecanoylphosphatidylethanolamine + 0.00858713 Dianteisoheptadecanoylphosphatidylethanolamine + 0.00858713 Diisoheptadecanoylphosphatidylglycerol + 0.00858713 Dianteisoheptadecanoylphosphatidylglycerol + 0.00180606 Stearoyllipoteichoic acid (n=24), linked, unsubstituted + 0.00180606 Isoheptadecanoyllipoteichoic acid (n=24), linked, unsubstituted + 0.00180606 Anteisoheptadecanoyllipoteichoic acid (n=24), linked, unsubstituted + 0.00180606 Stearoyllipoteichoic acid (n=24), linked, glucose substituted + 0.00180606 Isoheptadecanoyllipoteichoic acid (n=24), linked, glucose substituted + 0.00180606 Anteisoheptadecanoyllipoteichoic acid (n=24), linked, glucose substituted + 0.00180606 Stearoyllipoteichoic acid (n=24), linked, N-acetyl-D-glucosamine + 0.00180606 Isoheptadecanoyllipoteichoic acid (n=24), linked, N-acetyl-D-glucosamine + 0.00180606 Anteisoheptadecanoyllipoteichoic acid (n=24), linked, N-acetyl-D-glucosamine + 0.00180606 Stearoyllipoteichoic acid (n=24), linked, D-alanine substituted + 0.00180606 Isoheptadecanoyllipoteichoic acid (n=24), linked, D-alanine substituted + 0.00180606 Anteisoheptadecanoyllipoteichoic acid (n=24), linked, D-alanine substituted + 0.00858713 Stearoylcardiolipin (B. subtilis) + 0.00858713 Isoheptadecanoylcardiolipin (B. subtilis) + 0.00858713 Anteisoheptadecanoylcardiolipin (B. subtilis) + Protein biosynthesis + DNA replication + RNA transcription => 45.354 H2O + 41.257 ADP + 41.2491 Phosphate + 0.184898 PPi + 0.00793966 Dimethylbenzimidazole + 0.00793966 Cobinamide + Biomass + 0.00793966 apo-ACP + 0.00722423 Peptidoglycan polymer (n-1 subunits)